Biosynthesis of unsaturated fatty acids in Gardnerella vaginalis 75712
Subsystem of 698951.3 (emmamglass/bacterialvaginosis_interactions), a genome-scale metabolic model of Gardnerella vaginalis 75712. It holds 10 reactions and 1 gene.
The model file names no subsystems; reactions are grouped by the subsystem or pathway that their identifiers have in BiGG, VMH, KEGG or MetaCyc, so a group may be only a fragment of its pathway.
The model names genes by KEGG entries, such as sper:EW093_07135. These are probably homologs, not this organism's own genes.

1. rxn11714 (rxn11714_c), EC 3.1.2.2
   (5Z,8Z,11Z,14Z,17Z)-Icosapentaenoyl-CoA + H2O -> Eicosapentaenoic acid + CoA + H+  (cytosol)
   Genes: sper:EW093_07135

2. rxn11717 (rxn11717_c), EC 3.1.2.2
   8,11,14-Icosatrienoyl-CoA + H2O -> 8,11,14-Icosatrienoate + CoA + H+  (cytosol)
   Genes: sper:EW093_07135

3. Arachidoyl-Coa Hydrolase (rxn25713_c), EC 3.1.2.2
   Icosanoyl-CoA + H2O -> Arachidic acid + CoA + H+  (cytosol)
   Genes: sper:EW093_07135

4. Oleoyl-CoA hydrolase (rxn33702_c), EC 3.1.2.-, 3.1.2.2
   Oleoyl-CoA + H2O -> Oleate + CoA + H+  (cytosol)
   Genes: sper:EW093_07135

5. rxn11713 (rxn11713_c), EC 3.1.2.2
   alpha-Linolenoyl-CoA + H2O -> Linolenate + CoA + H+  (cytosol)
   Genes: sper:EW093_07135

6. Stearoyl-CoA hydrolase (rxn25709_c), EC 3.1.2.2
   strcoa + H2O -> ocdca + CoA + H+  (cytosol)
   Genes: sper:EW093_07135

7. rxn11715 (rxn11715_c), EC 3.1.2.2
   (4Z,7Z,10Z,13Z,16Z,19Z)-Docosahexaenoyl-CoA + H2O -> Docosahexaenoic acid + CoA + H+  (cytosol)
   Genes: sper:EW093_07135

8. LINOLEOYL-RXN (rxn37686_c), EC 3.1.2.-, 3.1.2.2
   Linoleoyl-CoA + H2O -> Linoleate + CoA + H+  (cytosol)
   Genes: sper:EW093_07135

9. rxn11716 (rxn11716_c), EC 3.1.2.2
   gamma-Linolenoyl-CoA + H2O -> Gamolenic acid + CoA + H+  (cytosol)
   Genes: sper:EW093_07135

10. R08183 (rxn33728_c), EC 3.1.2.2
   Arachidonyl-CoA + H2O -> Arachidonate + CoA + H+  (cytosol)
   Genes: sper:EW093_07135